One subsystem of Path2Models BMID000000141267, a genome-scale metabolic model of Hydrogenobacter thermophilus (strain DSM 6534 / IAM 12695 / TK-6): 19 reactions and 24 genes.
The model assigns no subsystems; reactions are grouped by the KEGG pathway of their KEGG reaction, so a group may be only a fragment of its pathway. Arrows are two-way because the pipeline did not curate directions.

1. D-fructose-1,6-bisphosphate D-glyceraldehyde-3-phosphate-lyase (glycerone-phosphate-forming), EC 4.1.2.13
   D-fructofuranose 1,6-bisphosphate(4-) ⇌ D-glyceraldehyde 3-phosphate + glycerone phosphate  (intracellular)
   Genes: HTH_0010 or HTH_0340 or MetaCyc_GC72_256_MONOMER
   KEGG R01068, R01070

2. 2-deoxy-D-ribose-5-phosphate acetaldehyde-lyase (D-glyceraldehyde-3-phosphate-forming), EC 4.1.2.4
   D-glyceraldehyde 3-phosphate + acetaldehyde ⇌ 2-deoxy-D-ribofuranose 5-phosphate(2-)  (intracellular)
   Genes: HTH_0811 or MetaCyc_GC72_1459_MONOMER
   KEGG R01066

3. 2-deoxy-D-ribose 1-phosphate 1,5-phosphomutase, EC 5.4.2.7
   2-deoxy-alpha-D-ribose 1-phosphate(2-) ⇌ 2-deoxy-D-ribofuranose 5-phosphate(2-)  (intracellular)
   KEGG R02749

4. Sedoheptulose-7-phosphate:D-glyceraldehyde-3-phosphate glycolaldehyde transferase, EC 2.2.1.1
   sedoheptulose 7-phosphate(2-) + D-glyceraldehyde 3-phosphate ⇌ D-xylulose 5-phosphate(2-) + D-ribose 5-phosphate  (intracellular)
   Genes: HTH_0117 or MetaCyc_GC72_2098_MONOMER
   KEGG R01641

5. ATP:D-ribose-5-phosphate diphosphotransferase, EC 2.7.6.1
   H(+) + AMP + 5-phosphoribosyl diphosphate ⇌ ATP + D-ribose 5-phosphate  (intracellular)
   Genes: HTH_0114 or MetaCyc_GC72_1900_MONOMER
   KEGG R01049

6. D-ribose-5-phosphate aldose-ketose-isomerase, EC 5.3.1.20, 5.3.1.6
   D-ribulose 5-phosphate(2-) ⇌ D-ribose 5-phosphate  (intracellular)
   Genes: HTH_0868 or MetaCyc_GC72_1967_MONOMER
   KEGG R01056

7. D-Ribulose-5-phosphate 3-epimerase, EC 5.1.3.1
   D-xylulose 5-phosphate(2-) ⇌ D-ribulose 5-phosphate(2-)  (intracellular)
   Genes: HTH_0228 or MetaCyc_GC72_1965_MONOMER
   KEGG R01529

8. 6-phospho-D-gluconate:NADP+ 2-oxidoreductase (decarboxylating), EC 1.1.1.-, 1.1.1.44
   CO(2) + D-ribulose 5-phosphate(2-) + NADPH ⇌ 6-phosphonatooxy-D-gluconate + NADP(+)  (intracellular)
   Genes: HTH_0380 or MetaCyc_GC72_1580_MONOMER
   KEGG R01528

9. 6-Phospho-D-glucono-1,5-lactone lactonohydrolase, EC 3.1.1.31
   H2O + 6-O-phosphono-D-glucono-1,5-lactone ⇌ H(+) + 6-phosphonatooxy-D-gluconate  (intracellular)
   Genes: HTH_0378 or MetaCyc_GC72_463_MONOMER
   KEGG R02035

10. D-glucose-6-phosphate:NADP+ 1-oxidoreductase, EC 1.1.1.49
   H(+) + 6-O-phosphono-D-glucono-1,5-lactone + NADPH ⇌ NADP(+) + beta-D-glucose 6-phosphate(2-)  (intracellular)
   Genes: HTH_0379 or MetaCyc_GC72_2143_MONOMER
   KEGG R00835, R02736

11. alpha-D-Glucose 6-phosphate ketol-isomerase, EC 5.1.3.15, 5.3.1.9
   alpha-D-glucose 6-phosphate(2-) ⇌ beta-D-glucose 6-phosphate(2-)  (intracellular)
   Genes: HTH_1674
   KEGG R02739

12. D-glyceraldehyde 3-phosphate:NADP+ oxidoreductase, EC 1.2.1.9
   H2O + NADP(+) + D-glyceraldehyde 3-phosphate ⇌ 2 H(+) + 3-phospho-D-glycerate + NADPH  (intracellular)
   Genes: HTH_1132
   KEGG R01058

13. D-Fructose 6-phosphate:D-glyceraldehyde-3-phosphate glycolaldehyde transferase, EC 2.2.1.1
   D-xylulose 5-phosphate(2-) + D-erythrose 4-phosphate(2-) ⇌ D-glyceraldehyde 3-phosphate + beta-D-fructofuranose 6-phosphate(2-)  (intracellular)
   Genes: HTH_0117 or MetaCyc_GC72_2098_MONOMER
   KEGG R01067, R01830

14. sedoheptulose-7-phosphate:D-glyceraldehyde-3-phosphate glyceronetransferase, EC 2.2.1.2
   D-erythrose 4-phosphate(2-) + beta-D-fructofuranose 6-phosphate(2-) ⇌ sedoheptulose 7-phosphate(2-) + D-glyceraldehyde 3-phosphate  (intracellular)
   Genes: HTH_1566 or MetaCyc_GC72_2078_MONOMER
   KEGG R01827, R08575

15. D-Fructose-1,6-bisphosphate 1-phosphohydrolase, EC 3.1.3.11
   H2O + D-fructofuranose 1,6-bisphosphate(4-) ⇌ beta-D-fructofuranose 6-phosphate(2-) + phosphate  (intracellular)
   Genes: HTH_0340 or MetaCyc_GC72_440_MONOMER
   KEGG R00762, R04780

16. alpha-D-Glucose 6-phosphate ketol-isomerase, EC 5.3.1.9
   beta-D-fructofuranose 6-phosphate(2-) ⇌ alpha-D-glucose 6-phosphate(2-)  (intracellular)
   Genes: HTH_1674
   KEGG R02740

17. ATP:D-fructose-6-phosphate 1-phosphotransferase, EC 2.7.1.11
   H(+) + D-fructofuranose 1,6-bisphosphate(4-) + ADP ⇌ ATP + beta-D-fructofuranose 6-phosphate(2-)  (intracellular)
   Genes: HTH_0340
   KEGG R00756, R04779

18. ADP:D-fructose-6-phosphate 1-phosphotransferase, EC 2.7.1.146
   H(+) + AMP + D-fructofuranose 1,6-bisphosphate(4-) ⇌ ADP + beta-D-fructofuranose 6-phosphate(2-)  (intracellular)
   Genes: HTH_0340
   KEGG R05805, R09084

19. glyceraldehyde ferredoxin oxidoreductase, EC 1.2.7.5
   H(+) + reduced ferredoxin + D-glycerate ⇌ oxidized ferredoxin + H2O + D-glyceraldehyde  (intracellular)
   Genes: HTH_1132
   KEGG R08571

Subsystem: Pentose phosphate pathway